One subsystem of BPE_RA4 (Devlin-Moyer/macaw), a genome-scale metabolic model of an organism or community that the file does not name: 22 reactions and 33 genes.

reaction | equation | compartment | EC | gene rule | PMID
L-Tyrosine:tRNA(Tyr) ligase (AMP-forming) | ATP + L-Tyrosine + tRNA(Tyr) => Diphosphate + AMP + L-Tyrosyl-tRNA(Tyr) | system | 6.1.1.1 | BP2954 | -
L-Alanine:tRNA(Ala) ligase (AMP-forming) | ATP + L-Alanine + tRNA(Ala) => Diphosphate + AMP + L-Alanyl-tRNA | system | 6.1.1.7 | BP1836 | -
L-Arginine:tRNA(Arg) ligase (AMP-forming) | ATP + L-Arginine + tRNA(Arg) => Diphosphate + AMP + L-Arginyl-tRNA(Arg) | system | 6.1.1.19 | BP0115 | -
L-Cysteine:tRNA(Cys) ligase (AMP-forming) | ATP + L-Cysteine + tRNA(Cys) => Diphosphate + AMP + L-Cysteinyl-tRNA(Cys) | system | 6.1.1.16 | BP1908 | -
L-Glutamate:tRNA(Gln) ligase (AMP-forming) | ATP + L-Glutamate + tRNA(Gln) <=> Diphosphate + AMP + L-Glutamyl-tRNA(Gln) | system | 6.1.1.24 | BP2978 | -
Glu-tRNA(Gln):L-glutamine amido-ligase(ADP-forming) | ADP + Orthophosphate + L-Glutamate + Glutaminyl-tRNA <=> H2O + ATP + L-Glutamine + L-Glutamyl-tRNA(Gln) | system | 6.3.5.7 | BP0487 or BP3426 or BP0372 or BP3321 or BP0130 or BP1827 or BP2039 or BP1874 or BP0722 or BP3713 or BP2875 or BP0371 | -
L-Glutamine:tRNA(Gln) ligase (AMP-forming) | ATP + L-Glutamine + tRNA(Gln) <=> Diphosphate + AMP + Glutaminyl-tRNA | system | 6.1.1.18 | BP3226 | -
glycine:tRNA(Gly) ligase (AMP-forming) | ATP + Glycine + tRNA(Gly) => Diphosphate + AMP + Glycyl-tRNA(Gly) | system | 6.1.1.14 | BP0033 or BP0034 | -
L-Histidine:tRNA(His) ligase (AMP-forming) | ATP + L-Histidine + tRNA(His) => Diphosphate + AMP + L-Histidyl-tRNA(His) | system | 6.1.1.21 | BP2198 | -
L-Isoleucine:tRNA(Ile) ligase (AMP-forming) | ATP + L-Isoleucine + tRNA(Ile) => Diphosphate + AMP + L-Isoleucyl-tRNA(Ile) | system | 6.1.1.5 | BP1753 | -
L-Leucine:tRNA(Leu) ligase (AMP-forming) | ATP + L-Leucine + tRNA(Leu) => Diphosphate + AMP + L-Leucyl-tRNA | system | 6.1.1.4 | BP2044 | -
L-lysine:tRNALys ligase (AMP-forming) | ATP + L-Lysine + tRNA(Lys) => Diphosphate + AMP + L-Lysyl-tRNA | system | 6.1.1.6 | BP1102 | -
L-Methionine:tRNAMet ligase (AMP-forming) | ATP + L-Methionine + tRNA(Met) => Diphosphate + AMP + L-Methionyl-tRNA | system | 6.1.1.10 | BP0180 | -
L-Phenylalanine:tRNA(Ala) ligase (AMP-forming) | ATP + L-Phenylalanine + tRNA(Phe) => Diphosphate + AMP + L-Phenylalanyl-tRNA(Phe) | system | 6.1.1.20 | BP2574 or BP2573 | -
L-proline:tRNA(Pro) ligase (AMP-forming) | ATP + L-Proline + tRNA(Pro) => Diphosphate + AMP + L-Prolyl-tRNA(Pro) | system | 6.1.1.15 | BP3348 | -
L-Serine:tRNA(Ser) ligase (AMP-forming) | ATP + L-Serine + tRNA(Ser) => Diphosphate + AMP + L-Seryl-tRNA(Ser) | system | 6.1.1.11 | BP2470 | -
L-Threonine:tRNA(Thr) ligase (AMP-forming) | ATP + L-Threonine + tRNA(Thr) => Diphosphate + AMP + L-Threonyl-tRNA(Thr) | system | 6.1.1.3 | BP1497 | -
L-Tryptophan -tRNA(Trp) ligase (AMP-forming) | ATP + L-Tryptophan + tRNA(Trp) => Diphosphate + AMP + L-Tryptophanyl-tRNA(Trp) | system | 6.1.1.2 | BP1143 | -
L-Valine:tRNAVal ligase (AMP-forming) | ATP + L-Valine + tRNA(Val) => Diphosphate + AMP + L-Valyl-tRNA(Val) | system | 6.1.1.9 | BP2203 | -
Asp-tRNA(Asn):L-glutamine amido-ligase (ADP-forming) | ADP + Orthophosphate + L-Glutamate + L-Asparaginyl-tRNA(Asn) => H2O + ATP + L-Glutamine + L-Aspartyl-tRNA(Asn) | system | 6.3.5.6 | BP0487 or BP3426 or BP0372 or BP3321 or BP0130 or BP1827 or BP2039 or BP1874 or BP0722 or BP3713 or BP2875 or BP0371 | -
L-Aspartate:tRNA(Asp) ligase (AMP-forming) | ATP + L-Aspartate + tRNA(Asp) => Diphosphate + AMP + L-Aspartyl-tRNA(Asp) | system | 6.1.1.12, 6.1.1.23 | BP0709 | -
L-serine:tRNASec ligase (AMP-forming) | ATP + L-Serine + tRNA(Sec) => Diphosphate + AMP + L-Seryl-tRNA(Sec) | system | 6.1.1.11 | BP2470 | -

Subsystem: Aminoacyl-tRNA biosynthesis